Pathway: Tryptophan metabolism - Lysobacter enzymogenes C3
KEGG pathway lez00380
Organism: Lysobacter enzymogenes C3 (Prokaryotes > Bacteria > other Gammaproteobacteria > Lysobacter)
Derived from the reference map by orthology, which does not show that the pathway is active here.
Class: Metabolism > Amino acid metabolism

## Tryptophan metabolism, tryptophan => kynurenine => 2-aminomuconate (module M00038, partly present)
1) L-Tryptophan => L-Formylkynurenine. L-Tryptophan + Oxygen <=> L-Formylkynurenine (R00678, EC 1.13.11.11). Catalysed by tryptophan 2,3-dioxygenase: kynA (GLE_4310).
2) L-Formylkynurenine => L-Kynurenine. Reaction R01959. No gene is listed for this step.
3) L-Kynurenine => 3-Hydroxy-L-kynurenine. L-Kynurenine + Oxygen + NADPH + H+ <=> 3-Hydroxy-L-kynurenine + NADP+ + H2O (R01960, EC 1.14.13.9). Catalysed by kynurenine 3-monooxygenase: kmo (GLE_2679), kmo (GLE_0549).
4) 3-Hydroxy-L-kynurenine => 3-Hydroxyanthranilate. 3-Hydroxy-L-kynurenine + H2O <=> 3-Hydroxyanthranilate + L-Alanine (R02668, EC 3.7.1.3). Catalysed by kynureninase: kynU (GLE_2678).
5) 3-Hydroxyanthranilate => 2-Amino-3-carboxymuconate semialdehyde. 3-Hydroxyanthranilate + Oxygen <=> 2-Amino-3-carboxymuconate semialdehyde (R02665, EC 1.13.11.6). Catalysed by 3-hydroxyanthranilate 3,4-dioxygenase: nbaC (GLE_2675).
6) 2-Amino-3-carboxymuconate semialdehyde => 2-Aminomuconate semialdehyde. 2-Amino-3-carboxymuconate semialdehyde <=> 2-Aminomuconate semialdehyde + CO2 (R04323, EC 4.1.1.45). Catalysed by aminocarboxymuconate-semialdehyde decarboxylase: GLE_2676.
7) 2-Aminomuconate semialdehyde => 2-Aminomuconate. 2-Aminomuconate semialdehyde + NAD+ + H2O <=> 2-Aminomuconate + H+ + NADH (R03889, EC 1.2.1.32). Catalysed by aminomuconate-semialdehyde/2-hydroxymuconate-6-semialdehyde dehydrogenase: GLE_2672.

## Further reactions
* 3-Hydroxyanthranilate => Cinnavalininate. 2 3-Hydroxyanthranilate + 4 Oxygen <=> Cinnavalininate + 2 Superoxide + 2 Hydrogen peroxide + 2 H+ (R02670, EC 1.11.1.21, 1.11.1.6). Catalysed by catalase: GLE_3240, katE (GLE_3692), katB (GLE_5204); catalase-peroxidase: GLE_3243, GLE_4048.
* (Indol-3-yl)acetamide => Indole-3-acetate. (Indol-3-yl)acetamide + H2O <=> Indole-3-acetate + Ammonia (R03096, EC 3.5.1.4). Catalysed by amidase: GLE_3761.
* L-Formylkynurenine => Formylanthranilate. L-Formylkynurenine + H2O <=> Formylanthranilate + L-Alanine (R03936, EC 3.7.1.3). Catalysed by kynureninase: kynU.
* L-Kynurenine => Anthranilate. L-Kynurenine + H2O <=> Anthranilate + L-Alanine (R00987, EC 3.7.1.3). Catalysed by kynureninase: kynU.
* 2-Oxoadipate => Glutaryl-CoA. 2-Oxoadipate + CoA + NAD+ <=> Glutaryl-CoA + CO2 + NADH + H+ (R01933, EC 1.2.1.-). Catalysed by dihydrolipoyl dehydrogenase: GLE_2725, GLE_0677; 2-oxoglutarate dehydrogenase E2 component (dihydrolipoamide succinyltransferase): sucB (GLE_2724).
* Glutaryl-CoA => Crotonoyl-CoA. Glutaryl-CoA + Electron-transferring flavoprotein <=> Crotonoyl-CoA + Reduced electron-transferring flavoprotein + CO2 (R02488, EC 1.3.8.6). Catalysed by glutaryl-CoA dehydrogenase: GLE_3055.
* Crotonoyl-CoA => (S)-3-Hydroxybutanoyl-CoA. (S)-3-Hydroxybutanoyl-CoA <=> Crotonoyl-CoA + H2O (R03026, EC 4.2.1.17). Catalysed by 3-hydroxyacyl-CoA dehydrogenase / enoyl-CoA hydratase / 3-hydroxybutyryl-CoA epimerase: fadJ (GLE_1702).
* (S)-3-Hydroxybutanoyl-CoA => Acetoacetyl-CoA. (S)-3-Hydroxybutanoyl-CoA + NAD+ <=> Acetoacetyl-CoA + NADH + H+ (R01975, EC 1.1.1.35). Catalysed by 3-hydroxyacyl-CoA dehydrogenase / enoyl-CoA hydratase / 3-hydroxybutyryl-CoA epimerase: fadJ.
* Acetoacetyl-CoA => Acetyl-CoA. 2 Acetyl-CoA <=> CoA + Acetoacetyl-CoA (R00238, EC 2.3.1.9). Catalysed by acetyl-CoA C-acetyltransferase: GLE_1971, GLE_5043.
* 2-Aminomuconate => gamma-Oxalocrotonate. 2-Aminomuconate + H2O <=> gamma-Oxalocrotonate + Ammonia (R03887, EC 3.5.99.5). Catalysed by 2-aminomuconate deaminase: GLE_2674.
